Published model AraGEM: Stilbenoid, diarylheptanoid and gingerol biosynthesis
Organism: Arabidopsis thaliana
1 reaction and 71 genes.
The model file names no subsystems; reactions are grouped by the subsystem or pathway that their identifiers have in BiGG, VMH, KEGG or MetaCyc, so a group may be only a fragment of its pathway.

- 3,4',5-Trihydroxystilbene => 3,3',4'5-Tetrahydroxystilbene in the cytosol. cytochrome P450, putative, encoded by CYP78A8 [AT1G01190] or CYP86A4 [AT1G01600] or CYP77B1 [AT1G11600] or CYP71A18 [AT1G11610] or CYP71B28 [AT1G13090] or CYP71B29 [AT1G13100] or CYP78A5 [AT1G13710] or CYP71A12 [AT2G30750] or CYP71A13 [AT2G30770] or LYC [AT3G10230] or CYP90D1 [AT3G13730] or CYP71B16 [AT3G26150] or CYP71B17 [AT3G26160] or CYP71B19 [AT3G26170] or CYP71B21 [AT3G26190] or CYP71B22 [AT3G26200] or CYP71B23 [AT3G26210] or CYP71B3 [AT3G26220] or CYP71B24 [AT3G26230] or CYP71B25 [AT3G26270] or CYP71B4 [AT3G26280] or CYP71B26 [AT3G26290] or CYP71B34 [AT3G26300] or CYP71B35 [AT3G26310] or CYP71B36 [AT3G26320] or PAD3 [AT3G26830] or BR6OX2 [AT3G30180] or CYP71B38 [AT3G44250] or BT2 [AT3G48360] or CYP76G1 [AT3G52970] or CYP71B5 [AT3G53280] or CYP71B30P [AT3G53290] or CYP71B31 [AT3G53300] or CYP94D2 [AT3G56630] or DES-1-LIKE [AT4G04930] or CYP71A19 [AT4G13290] or CYP71A20 [AT4G13310] or CYP705A2 [AT4G15350] or CYP705A3 [AT4G15360] or CYP82C4 [AT4G31940] or FAH1 [AT4G36220] or ROT3 [AT4G36380] or CYP81H1 [AT4G37310] or CYP81D5 [AT4G37320] or CYP81D4 [AT4G37330] or CYP81D3 [AT4G37340] or CYP81D2 [AT4G37360] or CYP81D8 [AT4G37370] or CYP81F3 [AT4G37400] or CYP81F4 [AT4G37410] or CYP91A2 [AT4G37430] or CYP84A4 [AT5G04330] or CYP77A9 [AT5G04630] or CYP77A4 [AT5G04660] or CPD [AT5G05690] or CYP78A7 [AT5G09970] or CYP86B1 [AT5G23190] or CYP71A15 [AT5G24950] or CYP71A14 [AT5G24960] or CYP71B11 [AT5G25120] or CYP71B12 [AT5G25130] or CYP71B13 [AT5G25140] or CYP71B14 [AT5G25180] or CYP81D1 [AT5G36220] or BR6OX1 [AT5G38970] or CYP71A16 [AT5G42590] or CYP96A4 [AT5G52320] or LUT2 [AT5G57030] or CYP81F2 [AT5G57220] or CYP71B10 [AT5G57260] or CYP86A1 [AT5G58860].